Lreu_LR8 (Lactobacillus_reuteri_MM41A_GEM): Purine metabolism
Organism: Limosilactobacillus reuteri
4 reactions and 7 genes.
The model file names no subsystems; reactions are grouped by the subsystem or pathway that their identifiers have in BiGG, VMH, KEGG or MetaCyc, so a group may be only a fragment of its pathway.

1. Deoxyadenosine kinase (DADNK), EC 2.7.1.145, 2.7.1.74, 2.7.1.76
   ATP + Deoxyadenosine -> ADP + DAMP + H+  (cytosol)
   Genes: (LLMG_RS06755_missing or DKZ34_00760) or (DKZ34_05500 or DKZ34_00760)

2. Deoxyguanosine kinase (DGNSK), EC 2.7.1.113, 2.7.1.145, 2.7.1.74
   ATP + Deoxyguanosine -> ADP + DGMP + H+  (cytosol)
   Genes: (DKZ34_00760 or LLMG_RS06755_missing) or (DKZ34_00760 or DKZ34_05500)

3. gnnuc (GNNUC), EC 3.2.2.1, 3.2.2.8
   Guanosine + H2O -> Guanine + D-Ribose  (cytosol)
   Genes: DKZ34_05685 or lp_2825_missing or DKZ34_08190

4. nucleoside diphophate kinase ATPIDP (NDPK9), EC 2.7.4.6
   ATP + IDP <-> ADP + ITP  (cytosol)
   Genes: DKZ34_02275